lane121s003996_shovill (franciscozorrilla/soil_auxo): Alternate Carbon and Nitrogen source, Amines and Polyamines Metabolism
Organism: an organism or community that the file does not name
7 reactions.
The model file names no subsystems; reactions are grouped by the subsystem or pathway that their identifiers have in BiGG, VMH, KEGG or MetaCyc, so a group may be only a fragment of its pathway.

reaction | equation | compartment | EC | gene rule | PMID
CHOLINE-SULFATASE-RXN | Choline sulfate + H2O → Choline + H+ + Sulfate | cytosol | 3.1.6.6 | - | -
Carnitine 3 dehydrogenase | L-Carnitine + NAD+ → 3 dehydrocarnitine + H+ + NADH | cytosol | - | - | -
3 oxoacid CoA transferase  Succinyl CoA dehydrocarnitine | 3 dehydrocarnitine + Succinyl-CoA → 3 dehydrocarnitine coenzyme A + Succinate | cytosol | - | - | -
Glycine betaine CoA C acetyltransferase | CoA + 3 dehydrocarnitine coenzyme A ⇌ Acetyl-CoA + Glycine betaine coenzyme A | cytosol | - | - | -
Glycine betaine CoA thioesterase | Glycine betaine coenzyme A + H2O → CoA + Glycine betaine + H+ | cytosol | - | - | -
Glycine betaine demethylase | Glycine betaine + H2O + O2 → N,N-Dimethylglycine + Formaldehyde + Hydrogen peroxide | cytosol | - | - | -
Dimethylglycine dehydrogenase | N,N-Dimethylglycine + H2O + NAD+ ⇌ Formaldehyde + H+ + NADH + Sarcosine | cytosol | - | - | -